Pathway: Peroxisome - Streptococcus mutans GS-5 (serotype c)
KEGG pathway smut04146
Organism: Streptococcus mutans GS-5 (serotype c) (Prokaryotes > Bacteria > Bacilli > Streptococcus)
Derived from the reference map by orthology, which does not show that the pathway is active here.
Class: Cellular Processes > Transport and catabolism

## Genes
- SMUGS5_03775: hypothetical protein [K03426; EC 3.6.1.22]
- SMUGS5_02965: isocitrate dehydrogenase [K00031; EC 1.1.1.42]
- SMUGS5_02755: putative manganese-type superoxide dismutase, Fe/Mn-SOD [K04564; EC 1.15.1.1]
